GCF_000154205.1_ASM15420v1_genomic (zimmmermann-kogadeeva-group/GEMsembler): putrescine biosynthesis II
Organism: an organism or community that the file does not name
3 reactions and 3 genes.

1. L-arginine carboxy-lyase (agmatine-forming), EC 4.1.1.19
   H+ + L-Arginine => CO2 + Agmatine  (cytosol)
   Genes: NZ_DS362239.1_32525_30639
   KEGG R00566; MetaNetX MNXR95940

2. Agmatine iminohydrolase, EC 3.5.3.12
   H2O + Agmatine => NH3 + N-Carbamoylputrescine  (cytosol)
   Genes: NZ_DS362243.1_236448_237413
   KEGG R01416; MetaNetX MNXR95529

3. N-Carbamoylputrescine amidohydrolase, EC 3.5.1.53
   2 H+ + H2O + N-Carbamoylputrescine => CO2 + NH3 + Putrescine  (cytosol)
   Genes: NZ_DS362243.1_237502_238374
   KEGG R01152; MetaNetX MNXR96800